Cardiolipin Biosynthesis CL(i-15:0/16:0/16:0/20:0) (PW321502)

Organism: Mus musculus
Category: Metabolic
Propagated by homology from PW237640

Reactions among these elements:
1. Dihydroxyacetone phosphate + NADH => Glycerol 3-phosphate + NAD; catalyst: Glycerol-3-phosphate dehydrogenase [NAD(+)], cytoplasmic (Gpd1)
2. Isopentadecanoyl-CoA + Glycerol 3-phosphate => Coenzyme A + LysoPA(i-15:0/0:0); catalyst: Glycerol-3-phosphate acyltransferase

Proteins:
Glycerol-3-phosphate dehydrogenase [NAD(+)], cytoplasmic (Gpd1, P13707); Glycerol-3-phosphate dehydrogenase [NAD(+)], cytoplasmic (Gpd1, Q5DTS5); 1-Acyl-sn-glycerol-3-phosphate acyltransferase epsilon (Agpat5, Q9D1E8); 1-acyl-sn-glycerol-3-phosphate acyltransferase epsilon (Agpat5, Q8CGN6); Phosphatidate cytidylyltransferase 2 (Cds2, Q99L43); Phosphatidate cytidylyltransferase 2 (Cds2, Q6NSU1); CDP-diacylglycerol--glycerol-3-phosphate 3-phosphatidyltransferase, mitochondrial (Pgs1, Q8BHF7); CDP-diacylglycerol--glycerol-3-phosphate 3-phosphatidyltransferase, mitochondrial (Pgs1, Q8R4R7); Phosphatidylglycerophosphatase and protein-tyrosine phosphatase 1 (Ptpmt1, Q66GT5); Phosphatidylglycerophosphatase and protein-tyrosine phosphatase 1 (Ptpmt1, Q9D622); Glycerol-3-phosphate acyltransferase; Cardiolipin synthase

Genes in the diagram:
Gpam, Crls1

Metabolites:
CDP-DG(16:0/20:0); Coenzyme A; Cytidine monophosphate; Cytidine triphosphate; Dihydroxyacetone phosphate; Glycerol 3-phosphate; Hydrogen Ion; Isopentadecanoyl-CoA; LysoPA(i-15:0/0:0); NAD; NADH; PA(i-15:0/16:0); PG(16:0/16:0); Phosphate; Pyrophosphate; Water

Summary:
Cardiolipin (CL) is an important component of the inner mitochondrial membrane where it constitutes about 20% of the total lipid composition. It is essential for the optimal function of numerous enzymes that are involved in mitochondrial energy metabolism (Wikipedia). Cardiolipin biosynthesis occurs mainly in the mitochondria, but there also exists an alternative synthesis route for CDP-diacylglycerol that takes place in the endoplasmic reticulum. This second route may supplement this pathway. All membrane-localized enzymes are coloured dark green in the image. First, dihydroxyacetone phosphate (or glycerone phosphate) from glycolysis is used by the cytosolic enzyme glycerol-3-phosphate dehydrogenase [NAD(+)] to synthesize sn-glycerol 3-phosphate. Second, the mitochondrial outer membrane enzyme glycerol-3-phosphate acyltransferase esterifies an acyl-group to the sn-1 position of sn-glycerol 3-phosphate to form 1-acyl-sn-glycerol 3-phosphate (lysophosphatidic acid or LPA). Third, the enzyme 1-acyl-sn-glycerol-3-phosphate acyltransferase converts LPA into phosphatidic acid (PA or 1,2-diacyl-sn-glycerol 3-phosphate) by esterifying an acyl-group to the sn-2 position of the glycerol backbone. PA is then transferred to the inner mitochondrial membrane to continue cardiolipin synthesis. Fourth, magnesium-dependent phosphatidate cytidylyltransferase catalyzes the conversion of PA into CDP-diacylglycerol. Fifth, CDP-diacylglycerol--glycerol-3-phosphate 3-phosphatidyltransferase synthesizes phosphatidylglycerophosphate (PGP). Sixth, phosphatidylglycerophosphatase and protein-tyrosine phosphatase dephosphorylates PGP to form phosphatidylglycerol (PG). Last, cardiolipin synthase catalyzes the synthesis of cardiolipin by transferring a phosphatidyl group from a second CDP-diacylglycerol to PG. It requires a divalent metal cation cofactor.